Cardiolipin Biosynthesis CL(i-13:0/i-12:0/i-15:0/a-21:0) (SMP0057050, PW057971)

Organism: Homo sapiens
Category: Disease

Reactions:
1. NADH + Dihydroxyacetone phosphate + Hydrogen Ion => NAD + Glycerol 3-phosphate; catalyst: Glycerol-3-phosphate dehydrogenase [NAD(+)], cytoplasmic (GPD1)
2. Isotridecanoyl-CoA + Glycerol 3-phosphate => Coenzyme A + LPA(i-13:0/0:0); catalyst: Glycerol-3-phosphate acyltransferase 1, mitochondrial (GPAM)
3. LPA(i-13:0/0:0) + Isododecanoyl-CoA => Coenzyme A + PA(i-13:0/i-12:0); catalyst: 1-acyl-sn-glycerol-3-phosphate acyltransferase epsilon (AGPAT5)
4. Cytidine triphosphate + PA(i-13:0/i-12:0) => CDP-DG(i-13:0/i-12:0) + Pyrophosphate; catalyst: Phosphatidate cytidylyltransferase 2 (CDS2); EC 2.7.7.41
5. CDP-DG(i-13:0/i-12:0) + Glycerol 3-phosphate => Cytidine monophosphate + PGP(i-13:0/i-12:0); catalyst: CDP-diacylglycerol--glycerol-3-phosphate 3-phosphatidyltransferase, mitochondrial (PGS1); EC 2.7.8.5
6. Water + PGP(i-13:0/i-12:0) => PG(i-13:0/i-12:0) + Phosphate; catalyst: Phosphatidylglycerophosphatase and protein-tyrosine phosphatase 1 (PTPMT1)
7. CDP-DG(i-15:0/a-21:0) + PG(i-13:0/i-12:0) => CL(i-13:0/i-12:0/i-15:0/a-21:0) + Cytidine monophosphate; catalyst: Cardiolipin synthase (CRLS1)

Linked pathways:
Glycolysis via Dihydroxyacetone phosphate

Proteins:
Phosphatidate cytidylyltransferase 2 (CDS2, O95674); Cardiolipin synthase (CRLS1, Q9UJA2); CDP-diacylglycerol--glycerol-3-phosphate 3-phosphatidyltransferase, mitochondrial (PGS1, Q32NB8); Glycerol-3-phosphate acyltransferase 1, mitochondrial (GPAM, Q9HCL2); Glycerol-3-phosphate dehydrogenase [NAD(+)], cytoplasmic (GPD1, P21695); Phosphatidylglycerophosphatase and protein-tyrosine phosphatase 1 (PTPMT1, Q8WUK0); 1-acyl-sn-glycerol-3-phosphate acyltransferase epsilon (AGPAT5, Q9NUQ2)

Metabolites:
CDP-DG(i-13:0/i-12:0); CDP-DG(i-15:0/a-21:0); CL(i-13:0/i-12:0/i-15:0/a-21:0); Coenzyme A; Cytidine monophosphate; Cytidine triphosphate; Dihydroxyacetone phosphate; Glycerol 3-phosphate; Hydrogen Ion; Isododecanoyl-CoA; Isotridecanoyl-CoA; LPA(i-13:0/0:0); NAD; NADH; PA(i-13:0/i-12:0); PG(i-13:0/i-12:0); PGP(i-13:0/i-12:0); Phosphate; Pyrophosphate; Water

Summary:
Cardiolipin (CL) is an important component of the inner mitochondrial membrane where it constitutes about 20% of the total lipid composition. It is essential for the optimal function of numerous enzymes that are involved in mitochondrial energy metabolism. (Wikipedia) Cardiolipin biosynthesis occurs mainly in the mitochondria, but there also exists an alternative synthesis route for CDP-diacylglycerol that takes place in the endoplasmic reticulum. This second route may supplement this pathway. All membrane-localized enzymes are coloured dark green in the image. First, dihydroxyacetone phosphate (or glycerone phosphate) from glycolysis is used by the cytosolic enzyme glycerol-3-phosphate dehydrogenase [NAD(+)] to synthesize sn-glycerol 3-phosphate. Second, the mitochondrial outer membrane enzyme glycerol-3-phosphate acyltransferase esterifies an acyl-group to the sn-1 position of sn-glycerol 3-phosphate to form 1-acyl-sn-glycerol 3-phosphate (lysophosphatidic acid or LPA). Third, the enzyme 1-acyl-sn-glycerol-3-phosphate acyltransferase converts LPA into phosphatidic acid (PA or 1,2-diacyl-sn-glycerol 3-phosphate) by esterifying an acyl-group to the sn-2 position of the glycerol backbone. PA is then transferred to the inner mitochondrial membrane to continue cardiolipin synthesis. Fourth, magnesium-dependent phosphatidate cytidylyltransferase catalyzes the conversion of PA into CDP-diacylglycerol. Fifth, CDP-diacylglycerol--glycerol-3-phosphate 3-phosphatidyltransferase synthesizes phosphatidylglycerophosphate (PGP). Sixth, phosphatidylglycerophosphatase and protein-tyrosine phosphatase dephosphorylates PGP to form phosphatidylglycerol (PG). Last, cardiolipin synthase catalyzes the synthesis of cardiolipin by transferring a phosphatidyl group from a second CDP-diacylglycerol to PG. It requires a divalent metal cation cofactor. Newly synthesized cardiolipins undergo remodeling, a process carried out by the enzyme tafazzin. A mutated tafazzin gene disrupts this post-synthetic remodeling and causes Barth syndrome (BTHS), an X-linked human disease (PMID: 16973164). BTHS patients seem to lack acyl specificity and consequently, many potential cardiolipin species can exist (PMID: 16226238).

References:
PMID 16678169, PMID 21173190, PMID 22409430, PMID 18238778, PMID 16460752, PMID 24549054, PMID 7772607, PMID 14702039, PMID 17974005